Transport [erm, er] in Saccharomyces cerevisiae S288C
Subsystem of The Consensus Genome-Scale Metabolic Model of Yeast (hongzhonglu/digital_cell_course), a genome-scale metabolic model of Saccharomyces cerevisiae S288C. It holds 4 reactions.

reaction | equation | compartment | EC | gene rule | PMID
lignoceric acid transport, ER membrane-ER | lignoceric acid [endoplasmic reticulum membrane] ⇌ lignoceric acid [endoplasmic reticulum] | several | - | - | -
cerotic acid transport, ER membrane-ER | cerotic acid [endoplasmic reticulum membrane] ⇌ cerotic acid [endoplasmic reticulum] | several | - | - | -
ergosterol transport, ER-ER membrane | ergosterol [endoplasmic reticulum] ⇌ ergosterol [endoplasmic reticulum membrane] | several | - | - | -
phosphate transport, ER-ER membrane | phosphate [endoplasmic reticulum] → phosphate [endoplasmic reticulum membrane] | several | - | - | -